D-Alanine metabolism in Advenella mimigardefordensis DPN7
Subsystem of KBase model GCF_000521505.1, a genome-scale metabolic model of Advenella mimigardefordensis DPN7. It holds 3 reactions and 2 genes.
The model file names no subsystems; reactions are grouped by the subsystem or pathway that their identifiers have in BiGG, VMH, KEGG or MetaCyc, so a group may be only a fragment of its pathway.

1. alanine racemase, EC 5.1.1.1
   L-Alanine <=> D-Alanine  (cytosol)
   Genes: MIM_RS07925

2. D-Alanine:2-oxoglutarate aminotransferase, EC 2.6.1.21
   2-Oxoglutarate + D-Alanine <=> Pyruvate + D-Glutamate  (cytosol)
   Genes: MIM_RS03510

3. D-AlanineD-Alanine ligase (ADP-forming), EC 6.3.2.4
   ATP + 2 D-Alanine => ADP + Phosphate + H+ + Ala-Ala  (cytosol)

Genes: MIM_RS03510, MIM_RS07925